One subsystem of S83_minglc_871_04-11-2021 (andreas-wagner-uzh/community-assembly-2022), a genome-scale metabolic model of an organism or community that the file does not name: 4 reactions.
The model file names no subsystems; reactions are grouped by the subsystem or pathway that their identifiers have in BiGG, VMH, KEGG or MetaCyc, so a group may be only a fragment of its pathway.

1. 2-Hydroxybutane-1,2,4-tricarboxylate hydro-lyase
   Homocitrate ⇌ H2O + cis-Homoaconitate  (cytosol)

2. LL-2,6-diaminoheptanedioate:2-oxoglutarate aminotransferase
   2-Oxoglutarate + 26dap-LL ⇌ H2O + L-Glutamate + thdp  (cytosol)

3. L-2-Aminoadipate:2-oxoglutarate aminotransferase
   2-Oxoglutarate + L-2-Aminoadipate ⇌ L-Glutamate + 2-Oxoadipate  (cytosol)

4. 2,3,4,5-Tetrahydrodipicolinate:NAD+ oxidoreductase
   NAD + thdp ⇌ NADH + H+ + 23dhdp  (cytosol)

Subsystem: Lysine biosynthesis